Tyrosine, Tryptophan, and Phenylalanine Metabolism in an organism or community that the file does not name
Subsystem of 384a_03182016 (cdanielmachado/kefir_paper), a genome-scale metabolic model of an organism or community that the file does not name. It holds 17 reactions and 18 genes.
The model file names no subsystems; reactions are grouped by the subsystem or pathway that their identifiers have in BiGG, VMH, KEGG or MetaCyc, so a group may be only a fragment of its pathway.

1. 3-deoxy-D-arabino-heptulosonate 7-phosphate synthetase (DDPA), EC 2.5.1.54
   D-Erythrose 4-phosphate + H2O + Phosphoenolpyruvate -> 2-Dehydro-3-deoxy-D-arabino-heptonate 7-phosphate + Phosphate  (cytosol)
   Genes: PROKKA_01079
   Rhea 14717, 14718; KEGG R01826; MetaNetX MNXR97218

2. 3-dehydroquinate synthase (DHQS), EC 4.2.3.4
   2-Dehydro-3-deoxy-D-arabino-heptonate 7-phosphate -> 3-Dehydroquinate + Phosphate  (cytosol)
   Genes: PROKKA_01502
   Rhea 21968, 21969; KEGG R03083; MetaNetX MNXR97447

3. 3-dehydroquinate dehydratase, irreversible (DHQTi), EC 4.2.1.10
   3-Dehydroquinate -> 3-Dehydroshikimate + H2O  (cytosol)
   Genes: PROKKA_00300 or PROKKA_01504
   Rhea 21096, 21097; KEGG R03084; MetaNetX MNXR97449

4. Shikimate dehydrogenase (SHK3Dr), EC 1.1.1.25, 1.1.1.282
   3-Dehydroshikimate + H+ + NADPH <-> NADP+ + Shikimate  (cytosol)
   Genes: PROKKA_01503
   Rhea 17737, 17738; KEGG R02413; MetaNetX MNXR104378

5. Shikimate kinase (SHKK), EC 2.7.1.71
   ATP + Shikimate -> ADP + H+ + Shikimate 5-phosphate  (cytosol)
   Genes: PROKKA_01497
   Rhea 13121, 13122; KEGG R02412; MetaNetX MNXR104379

6. 3-phosphoshikimate 1-carboxyvinyltransferase (PSCVT), EC 2.5.1.19
   Phosphoenolpyruvate + Shikimate 5-phosphate <-> 5-O-(1-Carboxyvinyl)-3-phosphoshikimate + Phosphate  (cytosol)
   Genes: PROKKA_01498
   Rhea 21256, 21257; KEGG R03460; MetaNetX MNXR103226

7. Chorismate synthase (CHORS), EC 4.2.3.5
   5-O-(1-Carboxyvinyl)-3-phosphoshikimate -> Chorismate + Phosphate  (cytosol)
   Genes: PROKKA_01501
   Rhea 21020, 21021; KEGG R01714; MetaNetX MNXR96709

8. Anthranilate synthase (ANS), EC 4.1.3.27
   Chorismate + L-Glutamine -> Anthranilate + L-Glutamate + H+ + Pyruvate  (cytosol)
   Genes: PROKKA_01131 and PROKKA_01132
   Rhea 21732, 21733; KEGG R00986; MetaNetX MNXR95843

9. Anthranilate phosphoribosyltransferase (ANPRT), EC 2.4.2.18
   Anthranilate + 5-Phospho-alpha-D-ribose 1-diphosphate -> Diphosphate + N-(5-Phospho-D-ribosyl)anthranilate  (cytosol)
   Genes: PROKKA_01130
   Rhea 11768, 11769; KEGG R01073; MetaNetX MNXR95842

10. Phosphoribosylanthranilate isomerase (irreversible) (PRAIi), EC 5.3.1.24
   N-(5-Phospho-D-ribosyl)anthranilate -> 1-(2-Carboxyphenylamino)-1-deoxy-D-ribulose 5-phosphate  (cytosol)
   Genes: PROKKA_01128
   Rhea 21540, 21541; KEGG R03509; MetaNetX MNXR103156

11. Indole-3-glycerol-phosphate synthase (IGPS), EC 4.1.1.48
   1-(2-Carboxyphenylamino)-1-deoxy-D-ribulose 5-phosphate + H+ -> C'-(3-Indolyl)-glycerol 3-phosphate + CO2 + H2O  (cytosol)
   Genes: PROKKA_01129
   Rhea 23476, 23477; KEGG R03508; MetaNetX MNXR100814

12. Tryptophan synthase (indoleglycerol phosphate) (TRPS1), EC 4.2.1.20
   C'-(3-Indolyl)-glycerol 3-phosphate + L-Serine -> Glyceraldehyde 3-phosphate + H2O + L-Tryptophan  (cytosol)
   Genes: PROKKA_01133 or (PROKKA_01126 and PROKKA_01127)
   Rhea 10532, 10533; KEGG R02722; MetaNetX MNXR104343

13. Tryptophanase (L-tryptophan) (TRPAS2), EC 4.1.99.1
   H2O + L-Tryptophan <-> Indole + Ammonium + Pyruvate  (cytosol)
   Rhea 19553, 19554; KEGG R00673; MetaNetX MNXR104941

14. Tryptophan synthase (indole) (TRPS2), EC 4.2.1.122, 4.2.1.20
   Indole + L-Serine -> H2O + L-Tryptophan  (cytosol)
   Genes: PROKKA_01133 or (PROKKA_01126 and PROKKA_01127)
   Rhea 26434, 26435; KEGG R00674; MetaNetX MNXR104946

15. Chorismate mutase (CHORM), EC 5.4.99.5
   Chorismate -> Prephenate  (cytosol)
   Rhea 13897, 13898; KEGG R01715; MetaNetX MNXR96708

16. Prephenate dehydrogenase (PPND), EC 1.3.1.12
   NAD+ + Prephenate -> 3-(4-Hydroxyphenyl)pyruvate + CO2 + NADH  (cytosol)
   Genes: PROKKA_01500
   Rhea 13869, 13870; KEGG R01728; MetaNetX MNXR103121

17. Prephenate dehydratase (PPNDH), EC 4.2.1.51, 4.2.1.91
   H+ + Prephenate -> CO2 + H2O + Phenylpyruvate  (cytosol)
   Genes: PROKKA_01496
   Rhea 21648, 21649; KEGG R01373; MetaNetX MNXR126086